One subsystem of Youngiibacter_fragilis_232_101_SEED_model (sandialabs/RetSynth), a genome-scale metabolic model of Youngiibacter fragilis: 13 reactions and 13 genes.
The model file names no subsystems; reactions are grouped by the subsystem or pathway that their identifiers have in BiGG, VMH, KEGG or MetaCyc, so a group may be only a fragment of its pathway.

reaction | equation | compartment | EC | gene rule | PMID
GTP 7,8-8,9-dihydrolase | H2O + GTP => Formamidopyrimidine nucleoside triphosphate | cytosol_0 | 3.5.4.16 | kb|g.216537.CDS.1754 | -
Formamidopyrimidine nucleoside triphosphate 7,8-8,9-dihydrolase | H2O + Formamidopyrimidine nucleoside triphosphate <=> H+ + 2,5-Diaminopyrimidine nucleoside triphosphate + Formate | cytosol_0 | 3.5.4.16 | kb|g.216537.CDS.1754 | -
GTP 7,8-8,9-dihydrolase | 2,5-Diaminopyrimidine nucleoside triphosphate <=> 2,5-Diamino-6-(5'-triphosphoryl-3',4'-trihydroxy-2'-oxopentyl)- amino-4-oxopyrimidine | cytosol_0 | 6.-.-.- | kb|g.216537.CDS.1754 | -
2-Amino-4-hydroxy-6-(erythro-1,2,3-trihydroxypropyl) | 2,5-Diamino-6-(5'-triphosphoryl-3',4'-trihydroxy-2'-oxopentyl)- amino-4-oxopyrimidine => H2O + 7,8-Dihydroneopterin 3'-triphosphate | cytosol_0 | 3.5.4.16 | kb|g.216537.CDS.1754 | -
2-Amino-4-hydroxy-6-(erythro-1,2,3-trihydroxypropyl) | 3 H2O + 7,8-Dihydroneopterin 3'-triphosphate => 3 H+ + 3 Phosphate + Dihydroneopterin | cytosol_0 | 3.1.3.1 | (kb|g.216537.CDS.3240 or kb|g.216537.CDS.3449) or kb|g.216537.CDS.1689 | -
2-Amino-4-hydroxy-6-(D-erythro-1,2,3-trihydroxypropyl)-7,8- | Dihydroneopterin <=> 6-hydroxymethyl dihydropterin + Glycolaldehyde | cytosol_0 | 4.1.2.25 | kb|g.216537.CDS.1391 | -
2-Amino-4-hydroxy-6-hydroxymethyl-7,8-dihydropteridine:4- | 6-hydroxymethyl dihydropterin + ABEE <=> Dihydropteroate + H2O | cytosol_0 | 2.5.1.15 | kb|g.216537.CDS.1104 | -
7,8-dihydropteroate:L-glutamate ligase (ADP-forming) | Dihydropteroate + ATP + L-Glutamate => H+ + Dihydrofolate + Phosphate + ADP | cytosol_0 | 6.3.2.17 | (kb|g.216537.CDS.2909 or kb|g.216537.CDS.889) and (kb|g.216537.CDS.2909 or kb|g.216537.CDS.889) | -
ATP:2-amino-4-hydroxy-6-hydroxymethyl-7,8-dihydropteridine | 6-hydroxymethyl dihydropterin + ATP <=> AMP + 2-Amino-4-hydroxy-6-hydroxymethyl-7-8-dihydropteridinediphosphate | cytosol_0 | 2.7.6.3 | kb|g.216537.CDS.1565 | -
2-Amino-4-hydroxy-6-hydroxymethyl-7,8-dihydropteridine- | 2-Amino-4-hydroxy-6-hydroxymethyl-7-8-dihydropteridinediphosphate + ABEE => Dihydropteroate + PPi | cytosol_0 | 2.5.1.15 | kb|g.216537.CDS.1104 | -
chorismate:L-glutamine aminotransferase | L-Glutamine + Chorismate <=> ADC + L-Glutamate | cytosol_0 | 2.6.1.85 | kb|g.216537.CDS.485 or kb|g.216537.CDS.169 or kb|g.216537.CDS.3080 | -
Tetrahydrofolate:L-glutamate gamma-ligase (ADP-forming) | ATP + Tetrahydrofolate + L-Glutamate => H+ + Phosphate + THF-L-glutamate + ADP | cytosol_0 | 6.3.2.17 | (kb|g.216537.CDS.2909 or kb|g.216537.CDS.889) and (kb|g.216537.CDS.2909 or kb|g.216537.CDS.889) | -
4-amino-4-deoxychorismate pyruvate-lyase | ADC => H+ + Pyruvate + ABEE | cytosol_0 | 4.1.3.38 | kb|g.216537.CDS.808 | -

Subsystem: Folate biosynthesis